Metabolic pathways - Anopheles merus (part 7 of 8)
KEGG pathway amer01100
Organism: Anopheles merus (Eukaryotes > Animals > Insects > Diptera)
Projected from a reference pathway through KEGG orthologs, so not all of it need apply to this organism.
Only part of this genome's gene assignments is listed here.

Further reactions:
* Very-long-chain acyl-CoA <=> Very-long-chain trans-2,3-dehydroacyl-CoA. Very-long-chain acyl-CoA + NADP+ <=> Very-long-chain trans-2,3-dehydroacyl-CoA + NADPH + H+ (R10828, EC 1.3.1.93). Catalysed by very-long-chain enoyl-CoA reductase: Sc2 (121598369).
* Sphinganine 1-phosphate <=> Ethanolamine phosphate. Sphinganine 1-phosphate <=> Ethanolamine phosphate + Hexadecanal (R02464, EC 4.1.2.27). Catalysed by sphinganine-1-phosphate aldolase: Sply.
* Ethanolamine phosphate <=> Acetaldehyde. Ethanolamine phosphate + H2O <=> Acetaldehyde + Ammonia + Orthophosphate (R00748, EC 4.2.3.2). Catalysed by ethanolamine-phosphate phospho-lyase: 121598345.
* Sphinganine <=> Dihydroceramide. Dihydroceramide + H2O <=> Fatty acid + Sphinganine (R06518, EC 3.5.1.23). Catalysed by neutral ceramidase: CDase.
* Sphinganine <=> Sphinganine 1-phosphate. Sphinganine 1-phosphate + H2O <=> Sphinganine + Orthophosphate (R06520, EC 3.1.3.4). Catalysed by phospholipid phosphatase: 121597832; sphingosine-1-phosphate phosphatase 1: 121597139.
* Phytosphingosine <=> Phytoceramide. Phytoceramide + H2O <=> Fatty acid + Phytosphingosine (R06528, EC 3.5.1.23). Catalysed by neutral ceramidase: CDase.
* N-Acylsphingosine <=> Ceramide 1-phosphate. ATP + N-Acylsphingosine <=> ADP + Ceramide 1-phosphate (R01495, EC 2.7.1.138). Catalysed by ceramide kinase: 121588661.
* N-Acylsphingosine <=> Sphingosine. Acyl-CoA + Sphingosine <=> CoA + N-Acylsphingosine (R01496, EC 2.3.1.291). Catalysed by sphingoid base N-palmitoyltransferase: 121591071.
* Sphingosine <=> Sphingosine 1-phosphate. Sphingosine 1-phosphate + H2O <=> Sphingosine + Orthophosphate (R06521, EC 3.1.3.4). Catalysed by phospholipid phosphatase: 121597832; sphingosine-1-phosphate phosphatase 1: 121597139.
* N-Acylsphingosine <=> Glucosylceramide. Glucosylceramide + H2O <=> D-Glucose + N-Acylsphingosine (R01498, EC 3.2.1.45). Catalysed by glucosylceramidase: 121587954; non-lysosomal glucosylceramidase: 121596429.
* N-Acylsphingosine <=> Sphingomyelin. Sphingomyelin + H2O <=> N-Acylsphingosine + Choline phosphate (R02541, EC 3.1.4.12). Catalysed by sphingomyelin phosphodiesterase 2: nSMase (121596706); sphingomyelin phosphodiesterase 4: 121595682.
* N-Acylsphingosine <=> Ceramide 1-phosphate. Ceramide 1-phosphate + H2O <=> N-Acylsphingosine + Orthophosphate (R06522, EC 3.1.3.4). Catalysed by phospholipid phosphatase: 121597832; sphingosine-1-phosphate phosphatase 1: 121597139.
* N-Acylsphingosine <=> Sphingomyelin. N-Acylsphingosine + Phosphatidylcholine <=> Sphingomyelin + 1,2-Diacyl-sn-glycerol (R08969, EC 2.7.8.27). Catalysed by sphingomyelin synthase / ceramide phosphoethanolamine synthase / phosphatidylethanolamine phospholipase C: 121597693.
* S-(Hydroxymethyl)glutathione <=> S-Formylglutathione. S-(Hydroxymethyl)glutathione + NAD+ <=> S-Formylglutathione + NADH + H+ (R06983, EC 1.1.1.284). Catalysed by S-(hydroxymethyl)glutathione dehydrogenase / alcohol dehydrogenase: 121599355, 121602614.
* S-Formylglutathione <=> Formate. S-Formylglutathione + H2O <=> Formate + Glutathione (R00527, EC 3.1.2.12). Catalysed by S-formylglutathione hydrolase: 121599820.
* (GalNAc)2 (GlcA)1 (S)2 <=> DWA-2. G12336 + H2O <=> DWA-2 + N-Acetylgalactosamine 4-sulfate (R07825, EC 3.2.1.35). Catalysed by hyaluronoglucosaminidase: 121600342.
* Molybdoenzyme molybdenum cofactor <=> Thio-molybdenum cofactor. Molybdoenzyme molybdenum cofactor + L-Cysteine + Reduced acceptor + H+ <=> Thio-molybdenum cofactor + L-Alanine + H2O + Acceptor (R11583, EC 2.8.1.9). Catalysed by molybdenum cofactor sulfurtransferase: mal (121595001).
* Dopamine <=> 3,4-Dihydroxyphenylacetaldehyde. Dopamine + H2O + Oxygen <=> 3,4-Dihydroxyphenylacetaldehyde + Ammonia + Hydrogen peroxide (R04300, EC 1.4.3.4). Catalysed by monoamine oxidase: shps.
* 3-Methoxytyramine <=> 3-Methoxy-4-hydroxyphenylacetaldehyde. 3-Methoxytyramine + H2O + Oxygen <=> 3-Methoxy-4-hydroxyphenylacetaldehyde + Hydrogen peroxide + Ammonia (R04890, EC 1.4.3.4). Catalysed by monoamine oxidase: shps.
* 3-Methoxy-4-hydroxyphenylacetaldehyde <=> Homovanillate. 3-Methoxy-4-hydroxyphenylacetaldehyde + NAD+ + H2O <=> Homovanillate + NADH + H+ (R04888, EC 1.2.1.5). Catalysed by aldehyde dehydrogenase (NAD(P)+): 121594704, 121602544.
* 3-Methoxy-4-hydroxyphenylacetaldehyde <=> Homovanillate. 3-Methoxy-4-hydroxyphenylacetaldehyde + NADP+ + H2O <=> Homovanillate + NADPH + H+ (R04889, EC 1.2.1.5). Catalysed by aldehyde dehydrogenase (NAD(P)+): 121594704, 121602544.
* gamma-L-Glutamyl-L-cysteine <=> 5-Oxoproline + L-Cysteine (R02743, EC 4.3.2.9). Catalysed by gamma-glutamylcyclotransferase: 121598538.
* 5-Oxoproline <=> L-Glutamate. ATP + 5-Oxoproline + 2 H2O <=> ADP + Orthophosphate + L-Glutamate (R00251, EC 3.5.2.9). Catalysed by 5-oxoprolinase (ATP-hydrolysing): 121601246.
* Propanoate <=> Propanoyl-CoA. ATP + Propanoate + CoA <=> AMP + Diphosphate + Propanoyl-CoA (R00925, EC 6.2.1.1, 6.2.1.17). Catalysed by acetyl-CoA synthetase: AcCoAS; propionyl-CoA synthetase: 121589105.
* D-Tagatose 6-phosphate <=> D-Tagatose 1,6-bisphosphate. D-Tagatose 6-phosphate + ATP <=> D-Tagatose 1,6-bisphosphate + ADP (R03236, EC 2.7.1.11). Catalysed by 6-phosphofructokinase 1: Pfk.
* D-Tagatose 6-phosphate <=> D-Tagatose 1,6-bisphosphate. CTP + D-Tagatose 6-phosphate <=> CDP + D-Tagatose 1,6-bisphosphate (R03237, EC 2.7.1.11). Catalysed by 6-phosphofructokinase 1: Pfk.
* D-Tagatose 6-phosphate <=> D-Tagatose 1,6-bisphosphate. UTP + D-Tagatose 6-phosphate <=> UDP + D-Tagatose 1,6-bisphosphate (R03238, EC 2.7.1.11). Catalysed by 6-phosphofructokinase 1: Pfk.
* D-Tagatose 6-phosphate <=> D-Tagatose 1,6-bisphosphate. ITP + D-Tagatose 6-phosphate <=> IDP + D-Tagatose 1,6-bisphosphate (R03239, EC 2.7.1.11). Catalysed by 6-phosphofructokinase 1: Pfk.
* D-myo-Inositol 1,4,5-trisphosphate <=> 1D-myo-Inositol 1,4-bisphosphate. D-myo-Inositol 1,4,5-trisphosphate + H2O <=> 1D-myo-Inositol 1,4-bisphosphate + Orthophosphate (R03394, EC 3.1.3.56). Catalysed by inositol polyphosphate 5-phosphatase INPP5A: 5PtaseI; inositol polyphosphate 5-phosphatase INPP5J/K: 121600634.
* 1D-myo-Inositol 1,4-bisphosphate <=> myo-Inositol 4-phosphate. 1D-myo-Inositol 1,4-bisphosphate + H2O <=> myo-Inositol 4-phosphate + Orthophosphate (R03393, EC 3.1.3.57). Catalysed by inositol polyphosphate 1-phosphatase: Ipp.
* myo-Inositol 4-phosphate <=> myo-Inositol. myo-Inositol 4-phosphate + H2O <=> myo-Inositol + Orthophosphate (R01186, EC 3.1.3.25). Catalysed by myo-inositol-1(or 4)-monophosphatase: 121593167.
* D-myo-Inositol 1,4,5-trisphosphate <=> 1D-myo-Inositol 1,3,4,5-tetrakisphosphate. 1D-myo-Inositol 1,3,4,5-tetrakisphosphate + H2O <=> D-myo-Inositol 1,4,5-trisphosphate + Orthophosphate (R03434, EC 3.1.3.62). Catalysed by multiple inositol-polyphosphate phosphatase / 2,3-bisphosphoglycerate 3-phosphatase: Mipp1.
* 4-Aminobutyraldehyde <=> 4-Aminobutanoate. 4-Aminobutyraldehyde + NADP+ + H2O <=> 4-Aminobutanoate + NADPH + H+ (R01986, EC 1.2.1.3). Catalysed by aldehyde dehydrogenase (NAD+): Aldh, 121589578, 121596411; aldehyde dehydrogenase family 7 member A1: Aldh7A1.
* 4-Aminobutyraldehyde <=> 4-Aminobutanoate. 4-Aminobutyraldehyde + NAD+ + H2O <=> 4-Aminobutanoate + NADH + H+ (R02549, EC 1.2.1.3). Catalysed by aldehyde dehydrogenase (NAD+): Aldh, 121589578, 121596411; aldehyde dehydrogenase family 7 member A1: Aldh7A1.
* Spermidine <=> Spermine. S-Adenosylmethioninamine + Spermidine <=> 5'-Methylthioadenosine + Spermine (R02869, EC 2.5.1.22). Catalysed by spermine synthase: Sms (121592571).
* 5-Hydroxy-N-formylkynurenine <=> 5-Hydroxykynurenine. 5-Hydroxy-N-formylkynurenine + H2O <=> 5-Hydroxykynurenine + Formate (R04911, EC 3.5.1.9). Catalysed by arylformamidase: 121597917.
* L-Noradrenaline <=> 3,4-Dihydroxymandelaldehyde. L-Noradrenaline + H2O + Oxygen <=> 3,4-Dihydroxymandelaldehyde + Ammonia + Hydrogen peroxide (R02532, EC 1.4.3.4). Catalysed by monoamine oxidase: shps.
* 3,4-Dihydroxymandelaldehyde <=> L-Adrenaline. L-Adrenaline + H2O + Oxygen <=> 3,4-Dihydroxymandelaldehyde + Methylamine + Hydrogen peroxide (R02919, EC 1.4.3.4). Catalysed by monoamine oxidase: shps.
* L-Metanephrine <=> 3-Methoxy-4-hydroxyphenylglycolaldehyde. L-Metanephrine + H2O + Oxygen <=> 3-Methoxy-4-hydroxyphenylglycolaldehyde + Hydrogen peroxide + Methylamine (R04894, EC 1.4.3.4). Catalysed by monoamine oxidase: shps.
* 3-Methoxy-4-hydroxyphenylglycolaldehyde <=> 3-Methoxy-4-hydroxymandelate. 3-Methoxy-4-hydroxyphenylglycolaldehyde + NAD+ + H2O <=> 3-Methoxy-4-hydroxymandelate + NADH + H+ (R04891, EC 1.2.1.5). Catalysed by aldehyde dehydrogenase (NAD(P)+): 121594704, 121602544.
* 3-Methoxy-4-hydroxyphenylglycolaldehyde <=> 3-Methoxy-4-hydroxymandelate. 3-Methoxy-4-hydroxyphenylglycolaldehyde + NADP+ + H2O <=> 3-Methoxy-4-hydroxymandelate + NADPH + H+ (R04892, EC 1.2.1.5). Catalysed by aldehyde dehydrogenase (NAD(P)+): 121594704, 121602544.
* 3,4-Dihydroxymandelaldehyde <=> 3,4-Dihydroxyphenylethyleneglycol. 3,4-Dihydroxyphenylethyleneglycol + NAD+ <=> 3,4-Dihydroxymandelaldehyde + NADH + H+ (R04880, EC 1.1.1.1). Catalysed by S-(hydroxymethyl)glutathione dehydrogenase / alcohol dehydrogenase: 121599355, 121602614.
* 3,4-Dihydroxymandelaldehyde <=> 3,4-Dihydroxymandelate. 3,4-Dihydroxymandelaldehyde + NAD+ + H2O <=> 3,4-Dihydroxymandelate + NADH + H+ (R04882, EC 1.2.1.5). Catalysed by aldehyde dehydrogenase (NAD(P)+): 121594704, 121602544.
* 3,4-Dihydroxymandelaldehyde <=> 3,4-Dihydroxymandelate. 3,4-Dihydroxymandelaldehyde + NADP+ + H2O <=> 3,4-Dihydroxymandelate + NADPH + H+ (R04883, EC 1.2.1.5). Catalysed by aldehyde dehydrogenase (NAD(P)+): 121594704, 121602544.
* L-Normetanephrine <=> 3-Methoxy-4-hydroxyphenylglycolaldehyde. L-Normetanephrine + H2O + Oxygen <=> 3-Methoxy-4-hydroxyphenylglycolaldehyde + Ammonia + Hydrogen peroxide (R04893, EC 1.4.3.4). Catalysed by monoamine oxidase: shps.
* L-Glutamate 5-semialdehyde <=> L-Glutamate. L-Glutamate 5-semialdehyde + NAD+ + H2O <=> L-Glutamate + NADH + H+ (R00245, EC 1.2.1.88). Catalysed by 1-pyrroline-5-carboxylate dehydrogenase: P5CDh1.
* 3'-Phosphoadenylyl sulfate <=> Adenylyl sulfate. 3'-Phosphoadenylyl sulfate + H2O <=> Adenylyl sulfate + Orthophosphate (R00508, EC 3.1.3.7). Catalysed by 3'(2'), 5'-bisphosphate nucleotidase: 121603344; Golgi-resident PAP phosphatase: 121590519.
* D-Galactose <=> Galactitol. D-Galactose + NADH + H+ <=> Galactitol + NAD+ (R01093, EC 1.1.1.21). Catalysed by aldehyde reductase: 121598220, 121598318.
* D-Galactose <=> Galactitol. D-Galactose + NADPH + H+ <=> Galactitol + NADP+ (R01095, EC 1.1.1.21). Catalysed by aldehyde reductase: 121598220, 121598318.
* Lactose <=> alpha-D-Glucose + D-Galactose. Lactose + H2O <=> alpha-D-Glucose + D-Galactose (R01678, EC 3.2.1.23). Catalysed by beta-galactosidase: 121591054.
* 1-Alkyl-2-acylglycerol <=> 1-Alkyl-2-acylglycerophosphoethanolamine. CDP-ethanolamine + 1-Alkyl-2-acylglycerol <=> CMP + 1-Alkyl-2-acylglycerophosphoethanolamine (R06364, EC 2.7.8.1). Catalysed by ethanolaminephosphotransferase: 121596546; choline/ethanolamine phosphotransferase: bbc.
* sn-Glycerol 3-phosphate <=> Glycerone phosphate. sn-Glycerol 3-phosphate + NAD+ <=> Glycerone phosphate + NADH + H+ (R00842, EC 1.1.1.8). Catalysed by glycerol-3-phosphate dehydrogenase (NAD+): Gpdh1 (121591398).
* sn-Glycerol 3-phosphate <=> Glycerol. ATP + Glycerol <=> ADP + sn-Glycerol 3-phosphate (R00847, EC 2.7.1.30). Catalysed by glycerol kinase: 121588194.
* sn-Glycerol 3-phosphate <=> Glycerone phosphate. sn-Glycerol 3-phosphate + FAD <=> Glycerone phosphate + FADH2 (R00848, EC 1.1.5.3). Catalysed by glycerol-3-phosphate dehydrogenase: Gpo1 (121588282).
* Acylglycerone phosphate <=> O-Alkylglycerone phosphate. Acylglycerone phosphate + Long-chain alcohol <=> O-Alkylglycerone phosphate + Long-chain acid anion (R04311, EC 2.5.1.26). Catalysed by alkyldihydroxyacetonephosphate synthase: 121589561.
* 1-Alkyl-2-acetyl-sn-glycerol <=> 2-Acetyl-1-alkyl-sn-glycero-3-phosphocholine. CDP-choline + 1-Alkyl-2-acetyl-sn-glycerol <=> CMP + 2-Acetyl-1-alkyl-sn-glycero-3-phosphocholine (R04321, EC 2.7.8.2). Catalysed by choline/ethanolamine phosphotransferase: bbc.
* 1-Organyl-2-lyso-sn-glycero-3-phosphocholine <=> 1-Radyl-2-acyl-sn-glycero-3-phosphocholine. 1-Radyl-2-acyl-sn-glycero-3-phosphocholine + H2O <=> 1-Organyl-2-lyso-sn-glycero-3-phosphocholine + Carboxylate (R07387, EC 3.1.1.4). Catalysed by secretory phospholipase A2: 121592090, GXIVsPLA2, 121600135; calcium-independent phospholipase A2: iPLA2-VIA.
* 2-Acetyl-1-alkyl-sn-glycero-3-phosphocholine <=> 1-Organyl-2-lyso-sn-glycero-3-phosphocholine. 2-Acetyl-1-alkyl-sn-glycero-3-phosphocholine + H2O <=> 1-Organyl-2-lyso-sn-glycero-3-phosphocholine + Acetate (R04452, EC 3.1.1.47). Catalysed by platelet-activating factor acetylhydrolase IB subunit alpha: Lis-1 (121598554); platelet-activating factor acetylhydrolase IB subunit beta/gamma: Paf-AHalpha (121596417).
* 1,2-Diacyl-sn-glycerol <=> Phosphatidate. ATP + 1,2-Diacyl-sn-glycerol <=> ADP + Phosphatidate (R02240, EC 2.7.1.107). Catalysed by diacylglycerol kinase (ATP): Dgkepsilon (121591825), Dgk (121592075).
* N-Acetyl-D-glucosamine 6-phosphate <=> D-Glucosamine 6-phosphate. N-Acetyl-D-glucosamine 6-phosphate + H2O <=> D-Glucosamine 6-phosphate + Acetate (R02059, EC 3.5.1.25). Catalysed by N-acetylglucosamine-6-phosphate deacetylase: 121589282.
* 3-(Methylthio)propanoate <=> 1,2-Dihydroxy-5-(methylthio)pent-1-en-3-one. 1,2-Dihydroxy-5-(methylthio)pent-1-en-3-one + Oxygen <=> 3-(Methylthio)propanoate + Formate + CO (R07363, EC 1.13.11.53). Catalysed by 1,2-dihydroxy-3-keto-5-methylthiopentene dioxygenase: Adi1.
* Phytic acid <=> 1-Diphosinositol pentakisphosphate. ATP + Phytic acid <=> ADP + 1-Diphosinositol pentakisphosphate (R05799, EC 2.7.4.24). Catalysed by inositol-hexakisphosphate/diphosphoinositol-pentakisphosphate 1-kinase: l(1)G0196 (121598672).
* 1-Diphosinositol pentakisphosphate <=> 1D-myo-Inositol 1,5-bis(diphosphate) 2,3,4,6-tetrakisphosphate. ATP + 1-Diphosinositol pentakisphosphate <=> ADP + 1D-myo-Inositol 1,5-bis(diphosphate) 2,3,4,6-tetrakisphosphate (R10548, EC 2.7.4.21). Catalysed by inositol-hexakisphosphate 5-kinase: Ip6k (121598405).
* Phytic acid <=> 5-PP-InsP5. ATP + Phytic acid <=> ADP + 5-PP-InsP5 (R09087, EC 2.7.4.21). Catalysed by inositol-hexakisphosphate 5-kinase: Ip6k.
* 5-PP-InsP5 <=> 1D-myo-Inositol 1,5-bis(diphosphate) 2,3,4,6-tetrakisphosphate. ATP + 5-PP-InsP5 <=> ADP + 1D-myo-Inositol 1,5-bis(diphosphate) 2,3,4,6-tetrakisphosphate (R08964, EC 2.7.4.24). Catalysed by inositol-hexakisphosphate/diphosphoinositol-pentakisphosphate 1-kinase: l(1)G0196.
* 1-Acylglycerol <=> 1-Acyl-sn-glycerol 3-phosphate. ATP + 1-Acylglycerol <=> ADP + 1-Acyl-sn-glycerol 3-phosphate (R02757, EC 2.7.1.94). Catalysed by acylglycerol kinase: 121602159.
* 1-Acylglycerol <=> 1,2-Diacyl-sn-glycerol. Acyl-CoA + 1-Acylglycerol <=> CoA + 1,2-Diacyl-sn-glycerol (R03755, EC 2.3.1.22). Catalysed by 2-acylglycerol O-acyltransferase 2: 121593089.
* 1-Acylglycerol <=> 1,2-Diacyl-sn-glycerol. 2,3-Dehydroacyl-CoA + 1-Acylglycerol <=> CoA + 1,2-Diacyl-sn-glycerol (R03756, EC 2.3.1.22). Catalysed by 2-acylglycerol O-acyltransferase 2: 121593089.
* Globotriaosylceramide <=> Globoside. H2O + Globoside <=> N-Acetyl-D-galactosamine + Globotriaosylceramide (R05963, EC 3.2.1.52). Catalysed by hexosaminidase: 121597263, Hexo2.
* Globoside <=> IV4-alpha-Gal-Gb4Cer. UDP-D-galactose + Globoside <=> UDP + IV4-alpha-Gal-Gb4Cer (R11376, EC 2.4.1.228). Catalysed by lactosylceramide 4-alpha-galactosyltransferase: 121603077.
* NORint <=> NOR2 antigen. UDP-D-galactose + NORint <=> UDP + NOR2 antigen (R11377, EC 2.4.1.228). Catalysed by lactosylceramide 4-alpha-galactosyltransferase: 121603077.
* GM2 <=> GM1. GM1 + H2O <=> GM2 + D-Galactose (R06010, EC 3.2.1.23). Catalysed by beta-galactosidase: 121591054.
* GM3 <=> GM2. GM2 + H2O <=> GM3 + N-Acetyl-D-galactosamine (R06004, EC 3.2.1.52). Catalysed by hexosaminidase: 121597263, Hexo2.
* Phosphatidylethanolamine <=> Phosphatidate. Phosphatidylethanolamine + H2O <=> Ethanolamine + Phosphatidate (R02051, EC 3.1.4.4). Catalysed by phospholipase D1/2: Pld; phospholipase D3/4: 121598262.
* CDP-diacylglycerol <=> Phosphatidylglycerophosphate. CDP-diacylglycerol + sn-Glycerol 3-phosphate <=> CMP + Phosphatidylglycerophosphate (R01801, EC 2.7.8.5). Catalysed by CDP-diacylglycerol---glycerol-3-phosphate 3-phosphatidyltransferase: PGS1 (121588025).
* CDP-diacylglycerol + Phosphatidylglycerol <=> Cardiolipin. Phosphatidylglycerol + CDP-diacylglycerol <=> Cardiolipin + CMP (R02030, EC 2.7.8.41). Catalysed by cardiolipin synthase (CMP-forming): CLS (121591437).
* D-Glucose 6-phosphate <=> D-Glucose. ATP + D-Glucose <=> ADP + D-Glucose 6-phosphate (R00299, EC 2.7.1.1). Catalysed by hexokinase: Hex-A.
* D-Glucose 6-phosphate <=> D-Glucose. D-Glucose 6-phosphate + H2O <=> D-Glucose + Orthophosphate (R00303, EC 3.1.3.9). Catalysed by glucose-6-phosphatase: G6P.
* D-Glucose 6-phosphate <=> D-Fructose 6-phosphate (R00771, EC 5.3.1.9). Catalysed by glucose-6-phosphate isomerase: Pgi.
* D-Glucose 6-phosphate <=> 1D-myo-Inositol 3-phosphate (R07324, EC 5.5.1.4). Catalysed by myo-inositol-1-phosphate synthase: Inos (121600335).
* Lactosylceramide <=> Glucosylceramide. Lactosylceramide + H2O <=> Glucosylceramide + D-Galactose (R03355, EC 3.2.1.23). Catalysed by beta-galactosidase: 121591054.
* Lactosylceramide sulfate <=> Gangliotriaosylceramide-II3 sulfate. Gangliotriaosylceramide-II3 sulfate + H2O <=> Lactosylceramide sulfate + N-Acetyl-D-galactosamine (R12963, EC 3.2.1.52). Catalysed by hexosaminidase: 121597263, Hexo2.
* Glutathione <=> Cys-Gly. Glutathione + H2O <=> Cys-Gly + L-Glutamate (R00494, EC 3.4.19.13). Catalysed by gamma-glutamyltranspeptidase / glutathione hydrolase / leukotriene-C4 hydrolase: 121597688.
* Cys-Gly <=> Glycine + L-Cysteine. Cys-Gly + H2O <=> L-Cysteine + Glycine (R00899, EC 3.4.11.1, 3.4.11.2). Catalysed by leucyl aminopeptidase: Dip-B (121587663); aminopeptidase N: 121589168, 121589169, 121589171, 121591073, 121592109.
* Glutathione <=> (5-L-Glutamyl)-L-amino acid. Glutathione + L-Amino acid <=> Cys-Gly + (5-L-Glutamyl)-L-amino acid (R01262, EC 2.3.2.2). Catalysed by gamma-glutamyltranspeptidase / glutathione hydrolase / leukotriene-C4 hydrolase: 121597688.
* (5-L-Glutamyl)-L-amino acid <=> 5-Oxoproline. (5-L-Glutamyl)-L-amino acid <=> 5-Oxoproline + L-Amino acid (R03749, EC 4.3.2.9). Catalysed by gamma-glutamylcyclotransferase: 121598538.
* Glutathione <=> R-S-Glutathione. RX + Glutathione <=> Halide + R-S-Glutathione (R03522, EC 2.5.1.18). Catalysed by glutathione S-transferase: 121588119, GstD11 (121588121), 121588122, 121588940, 121588941, 121588942, 121588943, 121589195, 121589559, 121589560, 121590446, 121590456, 121591384, gfzf (121594838), 121596667, 121596668, 121596669, 121596670, 121596846, GstT3 (121597015), 121597795, 121598008, 121598009, 121598010, 121598011, 121603681, 121603692, 121603693; prostaglandin-H2 D-isomerase / glutathione transferase: 121598610, 121598952, 121601453.
* R-S-Glutathione <=> R-S-Cysteinylglycine. R-S-Glutathione + H2O <=> R-S-Cysteinylglycine + L-Glutamate (R03916, EC 2.3.2.2). Catalysed by gamma-glutamyltranspeptidase / glutathione hydrolase / leukotriene-C4 hydrolase: 121597688.
* R-S-Cysteinylglycine <=> S-Substituted L-cysteine. R-S-Cysteinylglycine + H2O <=> S-Substituted L-cysteine + Glycine (R04951, EC 3.4.11.1, 3.4.11.2). Catalysed by leucyl aminopeptidase: Dip-B; aminopeptidase N: 121589168, 121589169, 121589171, 121591073, 121592109.
* Glutathione disulfide <=> Glutathione. Hydrogen peroxide + 2 Glutathione <=> Glutathione disulfide + 2 H2O (R00274, EC 1.11.1.9). Catalysed by glutathione peroxidase: 121590859, 121590860.
* Glutathione disulfide <=> Glutathione. 2 Glutathione + ROOH <=> Glutathione disulfide + H2O + ROH (R12578, EC 1.11.1.27). Catalysed by peroxiredoxin 6: Prx6a.
* Paragloboside <=> IV4Gala-nLc4-Cer. UDP-D-galactose + Paragloboside <=> UDP + IV4Gala-nLc4-Cer (R11375, EC 2.4.1.228). Catalysed by lactosylceramide 4-alpha-galactosyltransferase: 121603077.
* Dolichyl diphosphate <=> Dolichyl phosphate. Dolichyl diphosphate + H2O <=> Dolichyl phosphate + Orthophosphate (R01004, EC 3.6.1.43). Catalysed by dolichyldiphosphatase: 121588886.
* Pyridoxal <=> Pyridoxal phosphate. Pyridoxal phosphate + H2O <=> Pyridoxal + Orthophosphate (R00173, EC 3.1.3.74). Catalysed by pyridoxal phosphate phosphatase PHOSPHO2: 121591039.
* L-Asparagine <=> L-Aspartate. L-Asparagine + H2O <=> L-Aspartate + Ammonia (R00485, EC 3.5.1.1). Catalysed by L-asparaginase / beta-aspartyl-peptidase: 121598590, 121601762.
* L-Asparagine <=> L-Aspartate. ATP + L-Aspartate + L-Glutamine + H2O <=> AMP + Diphosphate + L-Asparagine + L-Glutamate (R00578, EC 6.3.5.4). Catalysed by asparagine synthase (glutamine-hydrolysing): AsnS (121588913).
* IDP <=> IMP. IDP + H2O <=> IMP + Orthophosphate (R00961, EC 3.6.1.6). Catalysed by ectonucleoside triphosphate diphosphohydrolase 5/6: NTPase; soluble calcium-activated nucleotidase 1: 121588136.
* ITP <=> IMP. ITP + H2O <=> IMP + Diphosphate (R00720, EC 3.6.1.66). Catalysed by XTP/dITP diphosphohydrolase: 121595527.
* Ethanol <=> Acetaldehyde. Ethanol + NADP+ <=> Acetaldehyde + NADPH + H+ (R00746, EC 1.1.1.2). Catalysed by alcohol dehydrogenase (NADP+): 121591076.
* Ethanol <=> Acetaldehyde. Ethanol + NAD+ <=> Acetaldehyde + NADH + H+ (R00754, EC 1.1.1.1). Catalysed by S-(hydroxymethyl)glutathione dehydrogenase / alcohol dehydrogenase: 121599355, 121602614.
* P1,P4-Bis(5'-uridyl) tetraphosphate <=> UTP. P1,P4-Bis(5'-uridyl) tetraphosphate + H2O <=> UTP + UMP (R00969, EC 3.6.1.17). Catalysed by bis(5'-nucleosidyl)-tetraphosphatase: Apf.
* Dolichyl phosphate D-mannose <=> GDP-mannose + Dolichyl phosphate. GDP-mannose + Dolichyl phosphate <=> GDP + Dolichyl phosphate D-mannose (R01009, EC 2.4.1.83). Catalysed by dolichol-phosphate mannosyltransferase: Dpm1 (121596795); dolichol-phosphate mannosyltransferase subunit 3: Dpm3 (121588708), 121602331.
* D-Ribose <=> D-Ribose 5-phosphate. ATP + D-Ribose <=> ADP + D-Ribose 5-phosphate (R01051, EC 2.7.1.15). Catalysed by ribokinase: 121589681.
* ADP-ribose <=> D-Ribose 5-phosphate. ADP-ribose + H2O <=> AMP + D-Ribose 5-phosphate (R01054, EC 3.6.1.13). Catalysed by ADP-ribose diphosphatase: 121592001.
* Histamine <=> L-Histidine. L-Histidine <=> Histamine + CO2 (R01167, EC 4.1.1.22). Catalysed by histidine decarboxylase: Hdc (121596786).
* P1,P4-Bis(5'-guanosyl) tetraphosphate <=> GTP. P1,P4-Bis(5'-guanosyl) tetraphosphate + H2O <=> GTP + GMP (R01232, EC 3.6.1.17). Catalysed by bis(5'-nucleosidyl)-tetraphosphatase: Apf.
* 2-Oxosuccinamate <=> Oxaloacetate. 2-Oxosuccinamate + H2O <=> Oxaloacetate + Ammonia (R00348, EC 3.5.1.3). Catalysed by omega-amidase: 121601502, 121601518, 121601531.
* Acyl-[acyl-carrier protein] <=> trans-2,3-Dehydroacyl-[acyl-carrier protein]. Acyl-[acyl-carrier protein] + NADP+ <=> trans-2,3-Dehydroacyl-[acyl-carrier protein] + NADPH + H+ (R01404, EC 1.3.1.-). Catalysed by fatty acid synthase, animal type: FASN1; mitochondrial enoyl-[acyl-carrier protein] reductase / trans-2-enoyl-CoA reductase: 121600336.
* D-Xylose <=> D-Xylonolactone. D-Xylose + NADP+ <=> D-Xylonolactone + NADPH + H+ (R01430, EC 1.1.1.179). Catalysed by dihydrodiol dehydrogenase / D-xylose 1-dehydrogenase (NADP): 121596412, 121596856.
* D-Xylose <=> Xylitol. Xylitol + NADP+ <=> D-Xylose + NADPH + H+ (R01431, EC 1.1.1.21). Catalysed by aldehyde reductase: 121598220, 121598318.
* Deoxycytidine <=> dCMP. dCMP + H2O <=> Deoxycytidine + Orthophosphate (R01664, EC 3.1.3.5, 3.1.3.89). Catalysed by 5'-deoxynucleotidase: 121596544; 5'-nucleotidase: 121588332.
* Deoxycytidine <=> dCMP. ATP + Deoxycytidine <=> ADP + dCMP (R01666, EC 2.7.1.145). Catalysed by deoxynucleoside kinase: 121590743.
* Pyridoxal <=> Pyridoxamine. Pyridoxamine + H2O + Oxygen <=> Pyridoxal + Ammonia + Hydrogen peroxide (R01710, EC 1.4.3.5). Catalysed by pyridoxamine 5'-phosphate oxidase: 121601389.
* Pyridoxal <=> Pyridoxine. Pyridoxine + Oxygen <=> Pyridoxal + Hydrogen peroxide (R01711, EC 1.4.3.5). Catalysed by pyridoxamine 5'-phosphate oxidase: 121601389.
* (R)-S-Lactoylglutathione <=> (R)-Lactate. (R)-S-Lactoylglutathione + H2O <=> Glutathione + (R)-Lactate (R01736, EC 3.1.2.6). Catalysed by hydroxyacylglutathione hydrolase: tzn (121596552).
* D-Sorbitol <=> alpha-D-Glucose. D-Sorbitol + NADP+ <=> alpha-D-Glucose + NADPH + H+ (R01787, EC 1.1.1.21). Catalysed by aldehyde reductase: 121598220, 121598318.
* D-Glucosamine <=> D-Glucosamine 6-phosphate. ATP + D-Glucosamine <=> ADP + D-Glucosamine 6-phosphate (R01961, EC 2.7.1.1). Catalysed by hexokinase: Hex-A.
* Imidazole-4-acetaldehyde <=> Imidazole-4-acetate. Imidazole-4-acetaldehyde + NAD+ + H2O <=> Imidazole-4-acetate + NADH + H+ (R04065, EC 1.2.1.3). Catalysed by aldehyde dehydrogenase (NAD+): Aldh, 121589578, 121596411; aldehyde dehydrogenase family 7 member A1: Aldh7A1.
* N-Methylhistamine <=> Methylimidazole acetaldehyde. N-Methylhistamine + H2O + Oxygen <=> Methylimidazole acetaldehyde + Ammonia + Hydrogen peroxide (R04674, EC 1.4.3.4). Catalysed by monoamine oxidase: shps.
* Methylimidazole acetaldehyde <=> Methylimidazoleacetic acid. Methylimidazole acetaldehyde + NAD+ + H2O <=> Methylimidazoleacetic acid + NADH + H+ (R04996, EC 1.2.1.5). Catalysed by aldehyde dehydrogenase (NAD(P)+): 121594704, 121602544.
* 5alpha-Pregnane-3,20-dione <=> Progesterone. 5alpha-Pregnane-3,20-dione + NADP+ <=> Progesterone + NADPH + H+ (R02208, EC 1.3.1.22). Catalysed by 3-oxo-5-alpha-steroid 4-dehydrogenase 3 / polyprenol reductase: 121593250.
* Arachidonate <=> Phosphatidylcholine. Phosphatidylcholine + H2O <=> 1-Acyl-sn-glycero-3-phosphocholine + Arachidonate (R01317, EC 3.1.1.4). Catalysed by secretory phospholipase A2: 121592090, GXIVsPLA2, 121600135; calcium-independent phospholipase A2: iPLA2-VIA.
* Prostaglandin D2 <=> Prostaglandin H2. Prostaglandin H2 <=> Prostaglandin D2 (R02266, EC 5.3.99.2). Catalysed by prostaglandin-H2 D-isomerase / glutathione transferase: 121598610, 121598952, 121601453.
* Nicotinamide-beta-riboside <=> Nicotinamide. Nicotinamide-beta-riboside + Orthophosphate <=> Nicotinamide + alpha-D-Ribose 1-phosphate (R02294, EC 2.4.2.1). Catalysed by purine-nucleoside phosphorylase: 121593091.
* Nicotinamide-beta-riboside <=> Nicotinamide D-ribonucleotide. Nicotinamide D-ribonucleotide + H2O <=> Nicotinamide-beta-riboside + Orthophosphate (R02323, EC 3.1.3.5). Catalysed by 5'-nucleotidase: 121588332.
* Nicotinamide D-ribonucleotide <=> NAD+. ATP + Nicotinamide D-ribonucleotide <=> Diphosphate + NAD+ (R00137, EC 2.7.7.1, 2.7.7.18). Catalysed by nicotinamide mononucleotide adenylyltransferase: Nmnat.
* Bilirubin <=> Bilirubin beta-diglucuronide. 2 UDP-glucuronate + Bilirubin <=> 2 UDP + Bilirubin beta-diglucuronide (R02389, EC 2.4.1.17). Catalysed by glucuronosyltransferase: 121588016, 121589073, 121591599, 121591600, 121591601, 121592696, 121593687, 121594181, 121594386, 121594621, 121596092, 121596205, 121596206, 121596940, 121597371, 121600575, 121601097, 121603291.
* Bilirubin <=> Biliverdin. Bilirubin + NAD+ <=> Biliverdin + NADH + H+ (R02391, EC 1.3.1.24). Catalysed by biliverdin reductase / flavin reductase: 121588441.
* Bilirubin <=> Biliverdin. Bilirubin + NADP+ <=> Biliverdin + NADPH + H+ (R02393, EC 1.3.1.24). Catalysed by biliverdin reductase / flavin reductase: 121588441.
* Cysteamine <=> Hypotaurine. Cysteamine + Oxygen <=> Hypotaurine (R02467, EC 1.13.11.19). Catalysed by cysteamine dioxygenase: 121591552.
* Deoxycytidine <=> Deoxyuridine. Deoxycytidine + H2O <=> Deoxyuridine + Ammonia (R02485, EC 3.5.4.5). Catalysed by cytidine deaminase: 121597881.
* Deoxyuridine <=> dUMP. ATP + Deoxyuridine <=> ADP + dUMP (R02099, EC 2.7.1.145). Catalysed by deoxynucleoside kinase: 121590743.
* Deoxyuridine <=> dUMP. dUMP + H2O <=> Deoxyuridine + Orthophosphate (R02102, EC 3.1.3.5, 3.1.3.89). Catalysed by 5'-deoxynucleotidase: 121596544; 5'-nucleotidase: 121588332.
* Deoxyuridine <=> Uracil. Deoxyuridine + Orthophosphate <=> Uracil + 2-Deoxy-D-ribose 1-phosphate (R02484, EC 2.4.2.3, 2.4.2.1). Catalysed by uridine phosphorylase: 121603420; purine-nucleoside phosphorylase: 121593091.
* Cinnamoyl-CoA <=> trans-Cinnamate. ATP + trans-Cinnamate + CoA <=> AMP + Diphosphate + Cinnamoyl-CoA (R02255, EC 6.2.1.12). Catalysed by 4-coumarate--CoA ligase: 121603608.
* (R)-S-Lactoylglutathione <=> Methylglyoxal. (R)-S-Lactoylglutathione <=> Glutathione + Methylglyoxal (R02530, EC 4.4.1.5). Catalysed by lactoylglutathione lyase: Glo1 (121598849).
* Prostaglandin E2 <=> Prostaglandin H2. Prostaglandin H2 <=> Prostaglandin E2 (R02265, EC 5.3.99.3). Catalysed by microsomal prostaglandin-E synthase 2: Su(P) (121594612); cytosolic prostaglandin-E synthase: p23 (121598235).
* N-Trimethyl-2-aminoethylphosphonate <=> CMP-N-trimethyl-2-aminoethylphosphonate. CTP + N-Trimethyl-2-aminoethylphosphonate <=> Diphosphate + CMP-N-trimethyl-2-aminoethylphosphonate (R02590, EC 2.7.7.15). Catalysed by choline-phosphate cytidylyltransferase: 121603732.
* CMP-N-trimethyl-2-aminoethylphosphonate <=> Diacylglyceryl-N-trimethyl-2-aminoethylphosphonate. CMP-N-trimethyl-2-aminoethylphosphonate + 1,2-Diacyl-sn-glycerol <=> CMP + Diacylglyceryl-N-trimethyl-2-aminoethylphosphonate (R04922, EC 2.7.8.2). Catalysed by choline/ethanolamine phosphotransferase: bbc.
* beta-D-Fructose 6-phosphate <=> alpha-D-Glucose 6-phosphate. alpha-D-Glucose 6-phosphate <=> beta-D-Fructose 6-phosphate (R02740, EC 5.3.1.9). Catalysed by glucose-6-phosphate isomerase: Pgi.
* 2-Deoxy-D-ribose 5-phosphate <=> D-Glyceraldehyde 3-phosphate. 2-Deoxy-D-ribose 5-phosphate <=> D-Glyceraldehyde 3-phosphate + Acetaldehyde (R01066, EC 4.1.2.4). Catalysed by deoxyribose-phosphate aldolase: Dera (121597098).
* 2-Deoxy-D-ribose 5-phosphate <=> Deoxyribose. 2-Deoxy-D-ribose 5-phosphate + ADP <=> Deoxyribose + ATP (R02750, EC 2.7.1.15). Catalysed by ribokinase: 121589681.
* P1,P4-Bis(5'-xanthosyl) tetraphosphate <=> XTP. P1,P4-Bis(5'-xanthosyl) tetraphosphate + H2O <=> XTP + Xanthosine 5'-phosphate (R02805, EC 3.6.1.17). Catalysed by bis(5'-nucleosidyl)-tetraphosphatase: Apf.
* XTP <=> Xanthosine 5'-phosphate. XTP + H2O <=> Xanthosine 5'-phosphate + Diphosphate (R02720, EC 3.6.1.66). Catalysed by XTP/dITP diphosphohydrolase: 121595527.
* 5-Hydroxyindoleacetaldehyde <=> Serotonin. Serotonin + H2O + Oxygen <=> 5-Hydroxyindoleacetaldehyde + Ammonia + Hydrogen peroxide (R02908, EC 1.4.3.4). Catalysed by monoamine oxidase: shps.
* Leukotriene B4 <=> Leukotriene A4. Leukotriene A4 + H2O <=> Leukotriene B4 (R03057, EC 3.3.2.6). Catalysed by leukotriene-A4 hydrolase: 121595731.
* 3-Mercaptolactate <=> Mercaptopyruvate. 3-Mercaptolactate + NAD+ <=> Mercaptopyruvate + NADH + H+ (R03104, EC 1.1.1.27). Catalysed by L-lactate dehydrogenase: 121593552.
* 4-Trimethylammoniobutanal <=> 4-Trimethylammoniobutanoate. 4-Trimethylammoniobutanal + NAD+ + H2O <=> 4-Trimethylammoniobutanoate + NADH + H+ (R03283, EC 1.2.1.3). Catalysed by aldehyde dehydrogenase (NAD+): Aldh, 121589578, 121596411; aldehyde dehydrogenase family 7 member A1: Aldh7A1.
* 4-Trimethylammoniobutanoate <=> Carnitine. 4-Trimethylammoniobutanoate + 2-Oxoglutarate + Oxygen <=> Carnitine + Succinate + CO2 (R02397, EC 1.14.11.1). Catalysed by gamma-butyrobetaine dioxygenase: 121595164.
